Achromobacter xylosoxidans GCF_001707485.1 (cristalzucsd/Achromobacter_xylosoxidans): Transport, Outer Membrane
Organism: Achromobacter xylosoxidans
30 reactions and 14 genes.
The model file names no subsystems; reactions are grouped by the subsystem or pathway that their identifiers have in BiGG, VMH, KEGG or MetaCyc, so a group may be only a fragment of its pathway.

- Inosine [extracellular] <=> Inosine [periplasm]. Inosine transport via diffusion (extracellular to periplasm), encoded by G_WP_253184287__46__1 [WP_253184287.1].
- Dodecanoate (n-C12:0) [extracellular] => Dodecanoate (n-C12:0) [periplasm]. Fatty acid (dodecanoate) transport via facilitated irreversible diffusion (extracellular to periplasm), encoded by G_WP_068952803__46__1 [WP_068952803.1].
- Tetradecanoate (n-C14:0) [extracellular] => Tetradecanoate (n-C14:0) [periplasm]. Tetradecanoate transport via facilitated irreversible diffusion (extracellular to periplasm), encoded by G_WP_068952803__46__1 [WP_068952803.1].
- Hexadecanoate (n-C16:0) [extracellular] => Hexadecanoate (n-C16:0) [periplasm]. Hexadecanoate transport via facilitated irreversible diffusion (extracellular to periplasm), encoded by G_WP_068952803__46__1 [WP_068952803.1].
- Octadecanoate (n-C18:0) [extracellular] => Octadecanoate (n-C18:0) [periplasm]. Octadecanoate transport via facilitated irreversible diffusion (extracellular to periplasm), encoded by G_WP_068952803__46__1 [WP_068952803.1].
- Octadecenoate (n-C18:1) [extracellular] => Octadecenoate (n-C18:1) [periplasm]. Octadecenoate (n-C18:1) transport via facilitated irreversible diffusion (extracellular to periplasm), encoded by G_WP_068952803__46__1 [WP_068952803.1].
- Tetradecenoate (n-C14:1) [extracellular] => Tetradecenoate (n-C14:1) [periplasm]. Tetradecenoate transport via facilitated irreversible diffusion (extracellular to periplasm), encoded by G_WP_068952803__46__1 [WP_068952803.1].
- Hexadecenoate (n-C16:1) [extracellular] => Hexadecenoate (n-C16:1) [periplasm]. Hexadecenoate transport via facilitated irreversible diffusion (extracellular to periplasm), encoded by G_WP_068952803__46__1 [WP_068952803.1].
- 1-O-methyl-Beta-D-glucuronate [extracellular] <=> 1-O-methyl-Beta-D-glucuronate [periplasm]. 1-O-methyl-Beta-D-glucuronate via diffusion (extracellular), no gene assigned.
- D-Glucose [extracellular] <=> D-Glucose [periplasm]. Glucose transport via diffusion (extracellular to periplasm), no gene assigned.
- H+ [periplasm] + Fe(III)dicitrate [extracellular] => H+ [cytoplasm] + Fe(III)dicitrate [periplasm]. Ferric-dicitrate transport via ton system (extracellular), encoded by G_WP_049071335__46__1 [WP_049071335.1].
- H+ [periplasm] + Chloramphenicol [periplasm] => H+ [cytoplasm] + Chloramphenicol [extracellular]. Chloramphenicol transport via TolC system, encoded by G_WP_049074437__46__1 [WP_049074437.1] and G_WP_068951737__46__1 [WP_068951737.1] and G_WP_059270049__46__1 [WP_059270049.1].
- Fusidic acid [periplasm] + H+ [periplasm] => H+ [cytoplasm] + Fusidic acid [extracellular]. Fusidic acid transport via TolC system, encoded by G_WP_049074437__46__1 [WP_049074437.1] and G_WP_068951737__46__1 [WP_068951737.1] and G_WP_059270049__46__1 [WP_059270049.1].
- H+ [periplasm] + Minocycline [periplasm] => H+ [cytoplasm] + Minocycline [extracellular]. Minocycline transport via TolC system, encoded by G_WP_049074437__46__1 [WP_049074437.1] and G_WP_068951737__46__1 [WP_068951737.1] and G_WP_059270049__46__1 [WP_059270049.1].
- H+ [periplasm] + Doxorubicin [periplasm] => H+ [cytoplasm] + Doxorubicin [extracellular]. Doxorubicin transport via TolC system, encoded by G_WP_049074437__46__1 [WP_049074437.1] and G_WP_068951737__46__1 [WP_068951737.1] and G_WP_059270049__46__1 [WP_059270049.1].
- H+ [periplasm] + Tetracycline [periplasm] => H+ [cytoplasm] + Tetracycline [extracellular]. Tetracycline transport via TolC system, encoded by G_WP_049074437__46__1 [WP_049074437.1] and G_WP_068951737__46__1 [WP_068951737.1] and G_WP_059270049__46__1 [WP_059270049.1].
- Fe-enterobactin [extracellular] + H+ [periplasm] => H+ [cytoplasm] + Fe-enterobactin [periplasm]. Fe-enterobactin transport via ton system (extracellular), encoded by G_WP_068953430__46__1 [WP_068953430.1] and G_WP_049071335__46__1 [WP_049071335.1] and G_WP_049072586__46__1 [WP_049072586.1].
- Adenosylcobalamin [extracellular] + H+ [periplasm] => H+ [cytoplasm] + Adenosylcobalamin [periplasm]. Adenosylcobalimin transport via ton system (extermal), encoded by G_WP_049071335__46__1 [WP_049071335.1] and G_WP_049072586__46__1 [WP_049072586.1].
- H+ [periplasm] + Cobinamide [extracellular] => H+ [cytoplasm] + Cobinamide [periplasm]. Cobinamide transport via ton system (extermal), encoded by G_WP_049071335__46__1 [WP_049071335.1] and G_WP_049072586__46__1 [WP_049072586.1].
- H+ [periplasm] + Cob(I)alamin [extracellular] => H+ [cytoplasm] + Cob(I)alamin [periplasm]. Cob(1)alamin transport via ton system (extermal), encoded by G_WP_049071335__46__1 [WP_049071335.1] and G_WP_049072586__46__1 [WP_049072586.1].
- H+ [periplasm] + Ferric 2,3-dihydroxybenzoylserine [extracellular] => H+ [cytoplasm] + Ferric 2,3-dihydroxybenzoylserine [periplasm]. Ferric 2,3-dihydroxybenzoylserine transport via ton system (extracellular), encoded by (G_WP_068949913__46__1 [WP_068949913.1] and G_WP_049072586__46__1 [WP_049072586.1]) or (G_WP_049072586__46__1 [WP_049072586.1] and G_WP_049070836__46__1 [WP_049070836.1]).
- H+ [periplasm] + Coprogen [extracellular] => H+ [cytoplasm] + Coprogen [periplasm]. Coprogen transport via ton system (extracellular), encoded by G_WP_049071335__46__1 [WP_049071335.1] and G_WP_049072586__46__1 [WP_049072586.1].
- H+ [periplasm] + Generic ferrioxamine-Fe-III [extracellular] => H+ [cytoplasm] + Generic ferrioxamine-Fe-III [periplasm]. Ferroxamine transport via ton system (extracellular), encoded by G_WP_139122118__46__1 [WP_139122118.1] and G_WP_049071335__46__1 [WP_049071335.1].
- H+ [periplasm] + Fe(III)hydroxamate [extracellular] => H+ [cytoplasm] + Fe(III)hydroxamate [periplasm]. Fe(III)hydroxamine transport via ton system (extracellular), encoded by G_WP_139122118__46__1 [WP_139122118.1] and G_WP_049071335__46__1 [WP_049071335.1] and G_WP_049072586__46__1 [WP_049072586.1].
- H+ [periplasm] + Ferrichrome [extracellular] => H+ [cytoplasm] + Ferrichrome [periplasm]. Ferrichrome transport via ton system (extracellular), encoded by G_WP_049072586__46__1 [WP_049072586.1] and G_WP_049071335__46__1 [WP_049071335.1] and G_WP_139122118__46__1 [WP_139122118.1].
- H+ [extracellular] + Cu+ [cytoplasm] => H+ [cytoplasm] + Cu+ [extracellular]. Copper transport out via proton antiport, encoded by G_WP_068950592__46__1 [WP_068950592.1] and G_WP_068951156__46__1 [WP_068951156.1] and G_WP_068949908__46__1 [WP_068949908.1].
- Rifampin [extracellular] <=> Rifampin [periplasm]. Rifampin transport via diffusion (extracellular to periplasm), spontaneous (no gene).
- H+ [periplasm] + Rifampin [periplasm] => H+ [cytoplasm] + Rifampin [extracellular]. Rifampin transport via TolC system, encoded by G_WP_049074437__46__1 [WP_049074437.1] and G_WP_068951737__46__1 [WP_068951737.1] and G_WP_059270049__46__1 [WP_059270049.1].
- Novobiocin [extracellular] <=> Novobiocin [periplasm]. Novobiocin transport via diffusion (extracellular to periplasm), spontaneous (no gene).
- Novobiocin [periplasm] + H+ [periplasm] => Novobiocin [extracellular] + H+ [cytoplasm]. Novobiocin transport via TolC system, encoded by G_WP_049074437__46__1 [WP_049074437.1] and G_WP_068951737__46__1 [WP_068951737.1] and G_WP_059270049__46__1 [WP_059270049.1].

Genes: G_WP_253184287__46__1, G_WP_068952803__46__1, G_WP_049071335__46__1, G_WP_049074437__46__1, G_WP_068951737__46__1, G_WP_059270049__46__1, G_WP_068953430__46__1, G_WP_049072586__46__1, G_WP_068949913__46__1, G_WP_049070836__46__1, G_WP_139122118__46__1, G_WP_068950592__46__1, G_WP_068951156__46__1, G_WP_068949908__46__1